nies144 (asaldivar93/haematococcus_lacustris): G_Purine Metabolism
Organism: an organism or community that the file does not name
3 reactions.

reaction | equation | compartment | EC | gene rule | PMID
ADP:ATP adenylyltransferase | ADP + ATP + H+ -> Phosphate + ap4a | cytoplasm | 2.7.7.53 | - | -
APS:ATP adenylyltransferase | Adenosine 5'-phosphosulfate + ATP -> Sulfate + ap4a | cytoplasm | 2.7.7.53 | - | -
bis(5-adenosyl)-triphosphatase | H2O + apppa -> ADP + AMP + 2 H+ | cytoplasm | - | - | -